One subsystem of Path2Models BMID000000142050, a genome-scale metabolic model of Corynebacterium diphtheriae (strain 241): 3 reactions and 3 genes.
The model assigns no subsystems; reactions are grouped by the KEGG pathway of their KEGG reaction, so a group may be only a fragment of its pathway. Arrows are two-way because the pipeline did not curate directions.

1. ATP:D-glucose 6-phosphotransferase, EC 2.7.1.1, 2.7.1.2
   H(+) + beta-D-glucose 6-phosphate(2-) + ADP <=> ATP + D-glucopyranose  (intracellular)
   Genes: CD241_0455 or CD241_1555

2. FMNH2:NADP+ oxidoreductase, EC 1.5.1.-, 1.5.1.29, 1.5.1.38, 1.5.1.39
   2 H(+) + flavin mononucleotide + NADPH <=> FMNH2 + NADP(+)  (intracellular)
   Genes: CD241_1383

3. FMNH2:NAD+ oxidoreductase, EC 1.5.1.-, 1.5.1.29, 1.5.1.39, 1.5.1.41, 1.5.1.42
   2 H(+) + NADH(2-) + flavin mononucleotide <=> FMNH2 + NAD(+)  (intracellular)
   Genes: CD241_1383

Subsystem: Butirosin and neomycin biosynthesis